Microbial metabolism in diverse environments - Lodderomyces elongisporus
KEGG pathway lel01120
Organism: Lodderomyces elongisporus (Eukaryotes > Fungi > Ascomycetes > Pichiomycetes)
Genes are placed on KEGG's reference pathway by orthology. The organism may not use every step.
Class: Pathway map

Pentose phosphate pathway (Pentose phosphate cycle) (module M00004, complete in this genome)
1. beta-D-Glucose 6-phosphate <=> D-Glucono-1,5-lactone 6-phosphate. beta-D-Glucose 6-phosphate + NADP+ <=> D-Glucono-1,5-lactone 6-phosphate + NADPH + H+ (R02736, EC 1.1.1.363, 1.1.1.49). Catalysed by glucose-6-phosphate 1-dehydrogenase: ZWF1 (PVL30_000496). Alternatively: beta-D-Glucose 6-phosphate + NAD+ <=> D-Glucono-1,5-lactone 6-phosphate + NADH + H+ (R10907, EC 1.1.1.363). Catalysed by glucose-6-phosphate 1-dehydrogenase: ZWF1.
2. D-Glucono-1,5-lactone 6-phosphate <=> 6-Phospho-D-gluconate. D-Glucono-1,5-lactone 6-phosphate + H2O <=> 6-Phospho-D-gluconate (R02035, EC 3.1.1.31). Catalysed by 6-phosphogluconolactonase: SOL3 (PVL30_002717), SOL1 (PVL30_003600).
3. 6-Phospho-D-gluconate <=> D-Ribulose 5-phosphate. 6-Phospho-D-gluconate + NADP+ <=> D-Ribulose 5-phosphate + CO2 + NADPH + H+ (R01528, EC 1.1.1.44). Catalysed by 6-phosphogluconate dehydrogenase: DOR14 (PVL30_002970). Alternatively: 6-Phospho-D-gluconate + NAD+ <=> D-Ribulose 5-phosphate + CO2 + NADH + H+ (R10221, EC 1.1.1.343). Catalysed by 6-phosphogluconate dehydrogenase: DOR14.
4. D-Ribulose 5-phosphate <=> D-Xylulose 5-phosphate (R01529, EC 5.1.3.1). Catalysed by ribulose-phosphate 3-epimerase: RPE1 (PVL30_004976).
5. From the product of step 3: D-Ribulose 5-phosphate <=> D-Ribose 5-phosphate. D-Ribose 5-phosphate <=> D-Ribulose 5-phosphate (R01056, EC 5.3.1.6). Catalysed by ribose 5-phosphate isomerase A: RKI1 (PVL30_002219).
6. D-Ribose 5-phosphate + D-Xylulose 5-phosphate <=> Sedoheptulose 7-phosphate + D-Glyceraldehyde 3-phosphate. Sedoheptulose 7-phosphate + D-Glyceraldehyde 3-phosphate <=> D-Ribose 5-phosphate + D-Xylulose 5-phosphate (R01641, EC 2.2.1.1). Catalysed by transketolase: TKL1 (PVL30_000366).
7. Sedoheptulose 7-phosphate + D-Glyceraldehyde 3-phosphate <=> D-Erythrose 4-phosphate + D-Fructose 6-phosphate (R08575, EC 2.2.1.2). Catalysed by transaldolase: TAL1 (PVL30_002885).
8. D-Erythrose 4-phosphate + D-Xylulose 5-phosphate <=> D-Fructose 6-phosphate + D-Glyceraldehyde 3-phosphate. D-Fructose 6-phosphate + D-Glyceraldehyde 3-phosphate <=> D-Erythrose 4-phosphate + D-Xylulose 5-phosphate (R01067, EC 2.2.1.1). Catalysed by transketolase: TKL1.
9. D-Fructose 6-phosphate <=> alpha-D-Glucose 6-phosphate. alpha-D-Glucose 6-phosphate <=> D-Fructose 6-phosphate (R13199, EC 5.3.1.9). Catalysed by glucose-6-phosphate isomerase: PGI1 (PVL30_002708).
10. alpha-D-Glucose 6-phosphate <=> beta-D-Glucose 6-phosphate (R02739, EC 5.1.3.15, 5.3.1.9). Catalysed by glucose-6-phosphate 1-epimerase: PVL30_004621; glucose-6-phosphate isomerase: PGI1.

Reductive pentose phosphate cycle (Calvin cycle) (module M00165, partly present)
1. CO2 + D-Ribulose 1,5-bisphosphate <=> 3-Phospho-D-glycerate. Reaction R00024. No gene is listed for this step.
2. 3-Phospho-D-glycerate <=> 3-Phospho-D-glyceroyl phosphate. ATP + 3-Phospho-D-glycerate <=> ADP + 3-Phospho-D-glyceroyl phosphate (R01512, EC 2.7.2.3). Catalysed by phosphoglycerate kinase: PGK1 (PVL30_005435).
3. 3-Phospho-D-glyceroyl phosphate <=> D-Glyceraldehyde 3-phosphate. D-Glyceraldehyde 3-phosphate + Orthophosphate + NAD+ <=> 3-Phospho-D-glyceroyl phosphate + NADH + H+ (R01061, EC 1.2.1.12). Catalysed by glyceraldehyde 3-phosphate dehydrogenase (phosphorylating): TDH1 (PVL30_003840).
4. D-Glyceraldehyde 3-phosphate <=> Glycerone phosphate (R01015, EC 5.3.1.1). Catalysed by triosephosphate isomerase (TIM): TPI1 (PVL30_003767).
5. D-Glyceraldehyde 3-phosphate + Glycerone phosphate <=> D-Fructose 1,6-bisphosphate. D-Fructose 1,6-bisphosphate <=> Glycerone phosphate + D-Glyceraldehyde 3-phosphate (R01068, EC 4.1.2.13). Catalysed by fructose-bisphosphate aldolase, class II: FBA1 (PVL30_004063).
6. D-Fructose 1,6-bisphosphate <=> D-Fructose 6-phosphate. D-Fructose 1,6-bisphosphate + H2O <=> D-Fructose 6-phosphate + Orthophosphate (R00762, EC 3.1.3.11). Catalysed by fructose-1,6-bisphosphatase I: FBP1 (PVL30_003782).
7. D-Fructose 6-phosphate + D-Glyceraldehyde 3-phosphate <=> D-Erythrose 4-phosphate + D-Xylulose 5-phosphate. Reaction R01067 (TKL1), as in step 8 of module M00004.
8. D-Erythrose 4-phosphate + Glycerone phosphate <=> Sedoheptulose 1,7-bisphosphate. Sedoheptulose 1,7-bisphosphate <=> Glycerone phosphate + D-Erythrose 4-phosphate (R01829, EC 4.1.2.13). Catalysed by fructose-bisphosphate aldolase, class II: FBA1.
9. From the product of step 7: D-Erythrose 4-phosphate + D-Fructose 6-phosphate <=> Sedoheptulose 7-phosphate + D-Glyceraldehyde 3-phosphate. Reaction R08575 (TAL1), as in step 7 of module M00004.
10. From the product of step 8: Sedoheptulose 1,7-bisphosphate <=> Sedoheptulose 7-phosphate. Reaction R01845. No gene is listed for this step.
11. Sedoheptulose 7-phosphate + D-Glyceraldehyde 3-phosphate <=> D-Ribose 5-phosphate + D-Xylulose 5-phosphate. Reaction R01641 (TKL1), as in step 6 of module M00004.
12. D-Ribose 5-phosphate <=> D-Ribulose 5-phosphate. Reaction R01056 (RKI1), as in step 5 of module M00004.
13. From the product of step 11: D-Xylulose 5-phosphate <=> D-Ribulose 5-phosphate. Reaction R01529 (RPE1), as in step 4 of module M00004.
14. D-Ribulose 5-phosphate <=> D-Ribulose 1,5-bisphosphate. Reaction R01523. No gene is listed for this step.

C4-dicarboxylic acid cycle, phosphoenolpyruvate carboxykinase type (module M00170, partly present)
1. Phosphoenolpyruvate <=> Oxaloacetate. Reaction R00345. No gene is listed for this step.
2. Oxaloacetate <=> L-Aspartate. L-Aspartate + 2-Oxoglutarate <=> Oxaloacetate + L-Glutamate (R00355, EC 2.6.1.1). Catalysed by aspartate aminotransferase, cytoplasmic: AAT2 (PVL30_002561); aspartate aminotransferase, mitochondrial: AAT1 (PVL30_000605).
3. L-Aspartate <=> Oxaloacetate. Reaction R00355 (AAT2, AAT1), as in step 2 of module M00170.
4. Oxaloacetate <=> Phosphoenolpyruvate. ATP + Oxaloacetate <=> ADP + Phosphoenolpyruvate + CO2 (R00341, EC 4.1.1.49). Catalysed by phosphoenolpyruvate carboxykinase (ATP): PCK1 (PVL30_000053).

Further reactions
* Acetyl-CoA <=> Malonyl-CoA. ATP + Acetyl-CoA + HCO3- <=> ADP + Orthophosphate + Malonyl-CoA (R00742, EC 6.4.1.2). Catalysed by acetyl-CoA carboxylase / biotin carboxylase 1: ACC1 (PVL30_000514).
* Succinate <=> Fumarate. Quinone + Succinate <=> Hydroquinone + Fumarate (R02164, EC 1.3.5.1). Catalysed by succinate dehydrogenase (ubiquinone) flavoprotein subunit: SDH1_1 (PVL30_001746), SDH1_3 (PVL30_004481); succinate dehydrogenase (ubiquinone) iron-sulfur subunit: SDH2 (PVL30_002772); succinate dehydrogenase (ubiquinone) cytochrome b560 subunit: SDH3 (PVL30_000895); succinate dehydrogenase (ubiquinone) membrane anchor subunit: SDH4 (PVL30_001492), PVL30_004918.
* Fumarate <=> (S)-Malate. (S)-Malate <=> Fumarate + H2O (R01082, EC 4.2.1.2). Catalysed by fumarate hydratase, class II: FUM1_1 (PVL30_002614), FUM1_3 (PVL30_003800).
* Acetoacetyl-CoA <=> Acetyl-CoA. 2 Acetyl-CoA <=> CoA + Acetoacetyl-CoA (R00238, EC 2.3.1.9). Catalysed by acetyl-CoA C-acetyltransferase: ERG10 (PVL30_001005).
* Pyruvate <=> Oxaloacetate. ATP + Pyruvate + HCO3- <=> ADP + Orthophosphate + Oxaloacetate (R00344, EC 6.4.1.1). Catalysed by pyruvate carboxylase: PYC1 (PVL30_004151).
* Oxaloacetate <=> (S)-Malate. (S)-Malate + NAD+ <=> Oxaloacetate + NADH + H+ (R00342, EC 1.1.1.37). Catalysed by malate dehydrogenase: MDH1_1 (PVL30_000455), MDH2 (PVL30_003468), MDH1_3 (PVL30_003921).
* 2-Oxoglutarate <=> Isocitrate. Isocitrate + NADP+ <=> 2-Oxoglutarate + CO2 + NADPH + H+ (R00267, EC 1.1.1.42). Catalysed by isocitrate dehydrogenase: IDP2 (PVL30_000090), IDP1 (PVL30_000940).
* Isocitrate <=> cis-Aconitate. Isocitrate <=> cis-Aconitate + H2O (R01900, EC 4.2.1.3). Catalysed by aconitate hydratase: ACO1 (PVL30_002585).
* cis-Aconitate <=> Citrate. Citrate <=> cis-Aconitate + H2O (R01325, EC 4.2.1.3). Catalysed by aconitate hydratase: ACO1.
* 2-Oxoglutarate + Acetyl-CoA <=> (R)-2-Hydroxybutane-1,2,4-tricarboxylate. Acetyl-CoA + H2O + 2-Oxoglutarate <=> (R)-2-Hydroxybutane-1,2,4-tricarboxylate + CoA (R00271, EC 2.3.3.14). Catalysed by homocitrate synthase: LYS1_1 (PVL30_001014), LYS21 (PVL30_001780).
* (R)-2-Hydroxybutane-1,2,4-tricarboxylate <=> (Z)-But-1-ene-1,2,4-tricarboxylate. (R)-2-Hydroxybutane-1,2,4-tricarboxylate <=> (Z)-But-1-ene-1,2,4-tricarboxylate + H2O (R03444, EC 4.2.1.-). Catalysed by homoaconitase: ACO2 (PVL30_002661).
* (Z)-But-1-ene-1,2,4-tricarboxylate <=> Homoisocitrate. Homoisocitrate <=> (Z)-But-1-ene-1,2,4-tricarboxylate + H2O (R04371, EC 4.2.1.36). Catalysed by homoaconitate hydratase: LYS4 (PVL30_004416).
* Homoisocitrate <=> 2-Oxoadipate. Homoisocitrate + NAD+ <=> 2-Oxoadipate + CO2 + NADH + H+ (R01934, EC 1.1.1.87). Catalysed by homoisocitrate dehydrogenase: LYS12 (PVL30_000182).
* Oxaloacetate + Acetyl-CoA <=> Citrate. Citrate + CoA <=> Acetyl-CoA + H2O + Oxaloacetate (R00351, EC 2.3.3.1). Catalysed by citrate synthase: CIT1 (PVL30_000273).
* Isocitrate <=> Oxalosuccinate. Isocitrate + NADP+ <=> Oxalosuccinate + NADPH + H+ (R01899, EC 1.1.1.42). Catalysed by isocitrate dehydrogenase: IDP2, IDP1.
* Oxalosuccinate <=> 2-Oxoglutarate. Oxalosuccinate <=> 2-Oxoglutarate + CO2 (R00268, EC 1.1.1.42). Catalysed by isocitrate dehydrogenase: IDP2, IDP1.
* 2-Oxoglutarate <=> L-Glutamate. L-Glutamate + NADP+ + H2O <=> 2-Oxoglutarate + Ammonia + NADPH + H+ (R00248, EC 1.4.1.4). Catalysed by glutamate dehydrogenase (NADP+): GDH3 (PVL30_004310).
* 5-Oxopentanoate <=> Glutarate. 5-Oxopentanoate + NAD+ + H2O <=> Glutarate + NADH + H+ (R02401, EC 1.2.1.20). Catalysed by succinate-semialdehyde dehydrogenase / glutarate-semialdehyde dehydrogenase: PVL30_001558, UGA2 (PVL30_003480).
* Glycine <=> L-Serine. 5,10-Methylenetetrahydrofolate + Glycine + H2O <=> Tetrahydrofolate + L-Serine (R00945, EC 2.1.2.1). Catalysed by glycine hydroxymethyltransferase: SHM1 (PVL30_005292), SHM2 (PVL30_005670).
* L-Serine <=> Hydroxypyruvate. L-Serine + Glyoxylate <=> Hydroxypyruvate + Glycine (R00588, EC 2.6.1.45). Catalysed by alanine-glyoxylate transaminase / serine-glyoxylate transaminase / serine-pyruvate transaminase: PVL30_005703.
* Hydroxypyruvate <=> D-Glycerate. D-Glycerate + NAD+ <=> Hydroxypyruvate + NADH + H+ (R01388, EC 1.1.1.26). Catalysed by glyoxylate reductase: GOR1 (PVL30_003197).
* 2-Phospho-D-glycerate <=> Phosphoenolpyruvate. 2-Phospho-D-glycerate <=> Phosphoenolpyruvate + H2O (R00658, EC 4.2.1.11). Catalysed by enolase 1/2/3: ENO1 (PVL30_000621).
* Pyruvate <=> L-Alanine. L-Alanine + 2-Oxoglutarate <=> Pyruvate + L-Glutamate (R00258, EC 2.6.1.2). Catalysed by alanine transaminase: ALT1 (PVL30_003481).
* Acetate <=> Acetyl-CoA. ATP + Acetate + CoA <=> AMP + Diphosphate + Acetyl-CoA (R00235, EC 6.2.1.1). Catalysed by acetyl-CoA synthetase: ACS2 (PVL30_001641), ACS1 (PVL30_003328).
* Formate + Tetrahydrofolate <=> 10-Formyltetrahydrofolate. Tetrahydrofolate + Formate + ATP <=> ADP + Orthophosphate + 10-Formyltetrahydrofolate (R00943, EC 6.3.4.3). Catalysed by methylenetetrahydrofolate dehydrogenase (NADP+) / methenyltetrahydrofolate cyclohydrolase / formyltetrahydrofolate synthetase: MIS1_1 (PVL30_000051), ADE3 (PVL30_002726).
* 10-Formyltetrahydrofolate <=> 5,10-Methenyltetrahydrofolate. 5,10-Methenyltetrahydrofolate + H2O <=> 10-Formyltetrahydrofolate + H+ (R01655, EC 3.5.4.9). Catalysed by methylenetetrahydrofolate dehydrogenase (NADP+) / methenyltetrahydrofolate cyclohydrolase / formyltetrahydrofolate synthetase: MIS1_1, ADE3.
* 5,10-Methenyltetrahydrofolate <=> 5,10-Methylenetetrahydrofolate. 5,10-Methylenetetrahydrofolate + NADP+ <=> 5,10-Methenyltetrahydrofolate + NADPH (R01220, EC 1.5.1.5). Catalysed by methylenetetrahydrofolate dehydrogenase (NADP+) / methenyltetrahydrofolate cyclohydrolase / formyltetrahydrofolate synthetase: MIS1_1, ADE3.
* (2R)-3-Sulfolactate <=> 3-Sulfopyruvate. (2R)-3-Sulfolactate + NAD+ <=> 3-Sulfopyruvate + NADH + H+ (R07136, EC 1.1.1.37). Catalysed by malate dehydrogenase: MDH1_1, MDH2, MDH1_3.
* L-Aspartate <=> 4-Phospho-L-aspartate. ATP + L-Aspartate <=> ADP + 4-Phospho-L-aspartate (R00480, EC 2.7.2.4). Catalysed by aspartate kinase: HOM3 (PVL30_004400).
* 4-Phospho-L-aspartate <=> L-Aspartate 4-semialdehyde. L-Aspartate 4-semialdehyde + Orthophosphate + NADP+ <=> 4-Phospho-L-aspartate + NADPH + H+ (R02291, EC 1.2.1.11). Catalysed by aspartate-semialdehyde dehydrogenase: HOM2 (PVL30_000722).
* 3-Oxopropanoate <=> Acetyl-CoA. 3-Oxopropanoate + CoA + NAD+ <=> Acetyl-CoA + CO2 + NADH + H+ (R00705, EC 1.2.1.18, 1.2.1.27). Catalysed by malonate-semialdehyde dehydrogenase (acetylating) / methylmalonate-semialdehyde dehydrogenase: ALD6 (PVL30_004376).
* 3-Oxopropanoate <=> Acetyl-CoA. 3-Oxopropanoate + CoA + NADP+ <=> Acetyl-CoA + CO2 + NADPH + H+ (R00706, EC 1.2.1.18). Catalysed by malonate-semialdehyde dehydrogenase (acetylating) / methylmalonate-semialdehyde dehydrogenase: ALD6.
* Glycerone <=> Glycerone phosphate. ATP + Glycerone <=> ADP + Glycerone phosphate (R01011, EC 2.7.1.29). Catalysed by triose/dihydroxyacetone kinase / FAD-AMP lyase (cyclizing): DAK2 (PVL30_003077).
* D-Fructose 6-phosphate <=> D-Fructose 1,6-bisphosphate. ATP + D-Fructose 6-phosphate <=> ADP + D-Fructose 1,6-bisphosphate (R00756, EC 2.7.1.11). Catalysed by 6-phosphofructokinase 1: PFK1 (PVL30_004863), PFK2 (PVL30_005194).
* Sulfate <=> Adenylyl sulfate. ATP + Sulfate <=> Diphosphate + Adenylyl sulfate (R00529, EC 2.7.7.4). Catalysed by sulfate adenylyltransferase: MET3 (PVL30_002971).
* Adenylyl sulfate <=> 3'-Phosphoadenylyl sulfate. ATP + Adenylyl sulfate <=> ADP + 3'-Phosphoadenylyl sulfate (R00509, EC 2.7.1.25). Catalysed by adenylylsulfate kinase: MET14 (PVL30_004536).
* Sulfite <=> Hydrogen sulfide. Hydrogen sulfide + 3 NADP+ + 3 H2O <=> Sulfite + 3 NADPH + 3 H+ (R00858, EC 1.8.1.2). Catalysed by sulfite reductase (NADPH) hemoprotein beta-component: MET5 (PVL30_001842).
* Acetaldehyde <=> Acetate. Acetaldehyde + NAD+ + H2O <=> Acetate + NADH + H+ (R00710, EC 1.2.1.3). Catalysed by aldehyde dehydrogenase (NAD+): ALD5_1 (PVL30_001057), ALD5_2 (PVL30_001058), HFD1_1 (PVL30_001411), ALD2 (PVL30_002745), HFD1_2 (PVL30_005183).
* Glycolate <=> Glyoxylate. Glycolate + NAD+ <=> Glyoxylate + NADH + H+ (R00717, EC 1.1.1.26). Catalysed by glyoxylate reductase: GOR1.
* 3-Hydroxypropanoate <=> 3-Oxopropanoate. 3-Hydroxypropanoate + NAD+ <=> 3-Oxopropanoate + NADH + H+ (R01608, EC 1.1.1.59). Catalysed by 3-hydroxyisobutyrate/3-hydroxypropionate dehydrogenase: PVL30_005646.
* Succinate <=> Succinyl-CoA. ITP + Succinate + CoA <=> IDP + Orthophosphate + Succinyl-CoA (R00727, EC 6.2.1.4). Catalysed by succinyl-CoA synthetase alpha subunit: LSC1 (PVL30_001407); succinyl-CoA synthetase beta subunit: LSC2 (PVL30_002723).
* (S)-Malate <=> Glyoxylate. (S)-Malate + CoA <=> Acetyl-CoA + H2O + Glyoxylate (R00472, EC 2.3.3.9). Catalysed by malate synthase: MLS1 (PVL30_000482).
* Pyruvate <=> Phosphoenolpyruvate. ATP + Pyruvate <=> ADP + Phosphoenolpyruvate (R00200, EC 2.7.1.40). Catalysed by pyruvate kinase: CDC19 (PVL30_000749).
* Pyruvate <=> Acetyl-CoA. Pyruvate + CoA + NAD+ <=> Acetyl-CoA + CO2 + NADH + H+ (R00209, EC 1.2.1.104). Catalysed by pyruvate dehydrogenase E1 component subunit alpha: PDA1 (PVL30_004403); pyruvate dehydrogenase E1 component subunit beta: PDB1 (PVL30_004159); dihydrolipoyl dehydrogenase: LPD1 (PVL30_002650); pyruvate dehydrogenase E2 component (dihydrolipoyllysine-residue acetyltransferase): LAT1 (PVL30_005157).
* Succinate semialdehyde <=> Succinate. Succinate semialdehyde + NAD+ + H2O <=> Succinate + NADH + H+ (R00713, EC 1.2.1.16). Catalysed by succinate-semialdehyde dehydrogenase / glutarate-semialdehyde dehydrogenase: PVL30_001558, UGA2.
* Succinate semialdehyde <=> Succinate. Succinate semialdehyde + NADP+ + H2O <=> Succinate + NADPH + H+ (R00714, EC 1.2.1.16, 1.2.1.79). Catalysed by succinate-semialdehyde dehydrogenase / glutarate-semialdehyde dehydrogenase: PVL30_001558, UGA2.
* L-Glutamate <=> L-Glutamine. 2 L-Glutamate + NAD+ <=> L-Glutamine + 2-Oxoglutarate + NADH + H+ (R00093, EC 1.4.1.14). Catalysed by glutamate synthase (NADH): GLT1 (PVL30_000542).
* L-Glutamate <=> 2-Oxoglutarate. L-Glutamate + NAD+ + H2O <=> 2-Oxoglutarate + Ammonia + NADH + H+ (R00243, EC 1.4.1.2). Catalysed by glutamate dehydrogenase: GDH2 (PVL30_001904).
* 2-Oxoglutarate <=> Succinyl-CoA. 2-Oxoglutarate + CoA + NAD+ <=> Succinyl-CoA + CO2 + NADH + H+ (R08549, EC 1.2.1.105). Catalysed by 2-oxoglutarate dehydrogenase E1 component: KGD1 (PVL30_002041); dihydrolipoyl dehydrogenase: LPD1; 2-oxoglutarate dehydrogenase E2 component (dihydrolipoamide succinyltransferase): KGD2 (PVL30_002794).
* L-Glutamate <=> 4-Aminobutanoate. L-Glutamate <=> 4-Aminobutanoate + CO2 (R00261, EC 4.1.1.15). Catalysed by glutamate decarboxylase: GAD1 (PVL30_000349), GAD2 (PVL30_002200).
* 4-Aminobutanoate <=> Succinate semialdehyde. 4-Aminobutanoate + 2-Oxoglutarate <=> Succinate semialdehyde + L-Glutamate (R01648, EC 2.6.1.19). Catalysed by 4-aminobutyrate aminotransferase / (S)-3-amino-2-methylpropionate transaminase: UGA1 (PVL30_000994), PVL30_001245.
* L-Glutamate <=> L-Glutamyl-tRNA(Glu). tRNA(Glu) + L-Glutamate + ATP <=> L-Glutamyl-tRNA(Glu) + Diphosphate + AMP (R05578, EC 6.1.1.17). Catalysed by glutamyl-tRNA synthetase: MSE1 (PVL30_000241), GUS1 (PVL30_005036).
* 5-Aminolevulinate <=> Porphobilinogen. 2 5-Aminolevulinate <=> Porphobilinogen + 2 H2O (R00036, EC 4.2.1.24). Catalysed by porphobilinogen synthase: HEM2 (PVL30_001281).
* Porphobilinogen <=> Hydroxymethylbilane. 4 Porphobilinogen + H2O <=> Hydroxymethylbilane + 4 Ammonia (R00084, EC 2.5.1.61). Catalysed by hydroxymethylbilane synthase: HEM3 (PVL30_003474).
* Hydroxymethylbilane <=> Uroporphyrinogen III. Hydroxymethylbilane <=> Uroporphyrinogen III + H2O (R03165, EC 4.2.1.75). Catalysed by uroporphyrinogen-III synthase: HEM4 (PVL30_003329).
* Uroporphyrinogen III <=> Precorrin 2. 2 S-Adenosyl-L-methionine + Uroporphyrinogen III <=> 2 S-Adenosyl-L-homocysteine + Precorrin 2 (R03194, EC 2.1.1.107). Catalysed by uroporphyrin-III C-methyltransferase: MET1 (PVL30_000705).
* Precorrin 2 <=> Sirohydrochlorin. Precorrin 2 + NAD+ <=> Sirohydrochlorin + NADH + H+ (R03947, EC 1.3.1.76). Catalysed by precorrin-2 dehydrogenase / sirohydrochlorin ferrochelatase: MET8 (PVL30_003869).
* Isocitrate <=> Glyoxylate. Isocitrate <=> Succinate + Glyoxylate (R00479, EC 4.1.3.1). Catalysed by isocitrate/methylisocitrate lyase: ICL1 (PVL30_001798).
* Isocitrate <=> 2-Oxoglutarate. Isocitrate + NAD+ <=> 2-Oxoglutarate + CO2 + NADH + H+ (R00709, EC 1.1.1.41). Catalysed by isocitrate dehydrogenase (NAD+): IDH1 (PVL30_000469), IDH2 (PVL30_001265).
* 3-Phospho-D-glycerate <=> 3-Phosphonooxypyruvate. 3-Phospho-D-glycerate + NAD+ <=> 3-Phosphonooxypyruvate + NADH + H+ (R01513, EC 1.1.1.95). Catalysed by D-3-phosphoglycerate dehydrogenase / 2-oxoglutarate reductase: SER3 (PVL30_000433).
* D-Ribose 5-phosphate <=> 5-Phospho-alpha-D-ribose 1-diphosphate. ATP + D-Ribose 5-phosphate <=> AMP + 5-Phospho-alpha-D-ribose 1-diphosphate (R01049, EC 2.7.6.1). Catalysed by ribose-phosphate pyrophosphokinase: PRS1_1 (PVL30_000570), PRS5 (PVL30_001835), PRS4 (PVL30_004069), PRS1_3 (PVL30_004517).
* Hydrogen sulfide + O-Acetyl-L-serine <=> Acetate + L-Cysteine. O-Acetyl-L-serine + Hydrogen sulfide <=> L-Cysteine + Acetate (R00897, EC 2.5.1.47). Catalysed by cysteine synthase: PVL30_005102, MCY1 (PVL30_005522); O-acetylhomoserine/O-acetylserine sulfhydrylase: MET15 (PVL30_004029).
* L-Serine <=> 5,10-Methylenetetrahydromethanopterin. L-Serine + 5,6,7,8-Tetrahydromethanopterin <=> 5,10-Methylenetetrahydromethanopterin + Glycine + H2O (R09099, EC 2.1.2.1). Catalysed by glycine hydroxymethyltransferase: SHM1, SHM2.
* 2-Phospho-D-glycerate <=> 3-Phospho-D-glycerate (R01518, EC 5.4.2.11). Catalysed by 2,3-bisphosphoglycerate-dependent phosphoglycerate mutase: GPM1 (PVL30_001285), GPM2 (PVL30_001645).
* alpha-D-Glucose 6-phosphate <=> beta-D-Fructose 6-phosphate (R02740, EC 5.3.1.9). Catalysed by glucose-6-phosphate isomerase: PGI1.
* 3-Fumarylpyruvate <=> Fumarate + Pyruvate. 3-Fumarylpyruvate + H2O <=> Fumarate + Pyruvate (R01085, EC 3.7.1.5). Catalysed by acylpyruvate hydrolase: PVL30_003120.
* Phenol <=> Catechol. Phenol + Oxygen + NADPH + H+ <=> Catechol + NADP+ + H2O (R00815, EC 1.14.13.7). Catalysed by phenol 2-monooxygenase (NADPH): PVL30_004896.
* Formate <=> CO2. Formate + NAD+ <=> H+ + CO2 + NADH (R00519, EC 1.17.1.9). Catalysed by formate dehydrogenase: FDH1_3 (PVL30_002963).
* S-(Hydroxymethyl)glutathione <=> S-Formylglutathione. S-(Hydroxymethyl)glutathione + NAD+ <=> S-Formylglutathione + NADH + H+ (R06983, EC 1.1.1.284). Catalysed by S-(hydroxymethyl)glutathione dehydrogenase / alcohol dehydrogenase: FDH1_1 (PVL30_002373).
* S-Formylglutathione <=> Formate. S-Formylglutathione + H2O <=> Formate + Glutathione (R00527, EC 3.1.2.12). Catalysed by S-formylglutathione hydrolase: PVL30_002445.
* 5-Methyltetrahydrofolate <=> 5,10-Methylenetetrahydrofolate. 5-Methyltetrahydrofolate + NADP+ <=> 5,10-Methylenetetrahydrofolate + NADPH + H+ (R01224, EC 1.5.1.53). Catalysed by methylenetetrahydrofolate reductase (NADPH): MET13 (PVL30_002085), MET12 (PVL30_003470).
* 3-Cresol <=> 2,3-Dihydroxytoluene. 3-Cresol + Oxygen + NADPH + H+ <=> 2,3-Dihydroxytoluene + NADP+ + H2O (R03566, EC 1.14.13.7). Catalysed by phenol 2-monooxygenase (NADPH): PVL30_004896.
* D-Gluconic acid <=> 6-Phospho-D-gluconate. ATP + D-Gluconic acid <=> ADP + 6-Phospho-D-gluconate (R01737, EC 2.7.1.12). Catalysed by gluconokinase: PVL30_001008.
* 2-Dehydro-3-deoxy-D-gluconate <=> (4S)-4,6-Dihydroxy-2,5-dioxohexanoate. 2-Dehydro-3-deoxy-D-gluconate + NAD+ <=> (4S)-4,6-Dihydroxy-2,5-dioxohexanoate + NADH + H+ (R01542, EC 1.1.1.127). Catalysed by 2-dehydro-3-deoxy-D-gluconate 5-dehydrogenase: PVL30_005720.
* Urate <=> 5-Hydroxyisourate. Urate + Oxygen + H2O <=> 5-Hydroxyisourate + Hydrogen peroxide (R02106, EC 1.7.3.3). Catalysed by urate oxidase: PVL30_001151.
* 5-Hydroxyisourate <=> 5-Hydroxy-2-oxo-4-ureido-2,5-dihydro-1H-imidazole-5-carboxylate. 5-Hydroxyisourate + H2O <=> 5-Hydroxy-2-oxo-4-ureido-2,5-dihydro-1H-imidazole-5-carboxylate (R06601, EC 3.5.2.17). Catalysed by 5-hydroxyisourate hydrolase: PVL30_003251.
* (S)-Allantoin <=> Allantoate. (S)-Allantoin + H2O <=> Allantoate (R02425, EC 3.5.2.5). Catalysed by allantoinase: DAL1 (PVL30_002295).
* Allantoate <=> (S)-Ureidoglycolate + Urea. Allantoate + H2O <=> (S)-Ureidoglycolate + Urea (R02422, EC 3.5.3.4). Catalysed by allantoicase: DAL2 (PVL30_001194).
* Urea <=> Cyanamide. Urea <=> Cyanamide + H2O (R00778, EC 4.2.1.69). Catalysed by cyanamide hydratase: PVL30_001100.
* Ammonia <=> L-Glutamine. ATP + L-Glutamate + Ammonia <=> ADP + Orthophosphate + L-Glutamine (R00253, EC 6.3.1.2). Catalysed by glutamine synthetase: GLN1 (PVL30_002954).
* 1,3,7-Trimethyluric acid <=> 3,6,8-Trimethylallantoin. 1,3,7-Trimethyluric acid + Oxygen + 2 H2O <=> 3,6,8-Trimethylallantoin + CO2 + Hydrogen peroxide (R07981, EC 1.7.3.3). Catalysed by urate oxidase: PVL30_001151.
* Acrylic acid <=> Acrylamide. Acrylic acid + Ammonia <=> Acrylamide + H2O (R05551, EC 3.5.1.4). Catalysed by amidase: PVL30_004292, PVL30_005289, PVL30_005290.
* Sulfate <=> Adenylyl sulfate. ADP + Sulfate <=> Orthophosphate + Adenylyl sulfate (R00530, EC 2.7.7.5). Catalysed by sulfate adenylyltransferase (ADP) / ATP adenylyltransferase: APA2 (PVL30_005660).
* 3'-Phosphoadenylyl sulfate <=> Adenylyl sulfate. 3'-Phosphoadenylyl sulfate + H2O <=> Adenylyl sulfate + Orthophosphate (R00508, EC 3.1.3.7). Catalysed by 3'(2'), 5'-bisphosphate nucleotidase: HAL21 (PVL30_005414).
* O-Succinyl-L-homoserine + Hydrogen sulfide <=> L-Homocysteine + Succinate (R01288, EC 2.5.1.48). Catalysed by cystathionine gamma-synthase: STR2 (PVL30_001306).
* Thiosulfate <=> Sulfite. Thiosulfate + Cyanide ion <=> Sulfite + Thiocyanate (R01931, EC 2.8.1.1). Catalysed by thiosulfate/3-mercaptopyruvate sulfurtransferase: tum1 (PVL30_003601).
* D-Glucose 1-phosphate <=> UDP-glucose. UTP + D-Glucose 1-phosphate <=> Diphosphate + UDP-glucose (R00289, EC 2.7.7.9). Catalysed by UTP--glucose-1-phosphate uridylyltransferase: UGP1 (PVL30_002761).
* O-Phospho-L-serine <=> L-Serine. O-Phospho-L-serine + H2O <=> L-Serine + Orthophosphate (R00582, EC 3.1.3.3). Catalysed by phosphoserine phosphatase: SER2 (PVL30_001054).
* Ethanol <=> Acetaldehyde. Ethanol + NADP+ <=> Acetaldehyde + NADPH + H+ (R00746, EC 1.1.1.2). Catalysed by alcohol dehydrogenase (NADP+): PVL30_005532, PVL30_005650.
* Ethanol <=> Acetaldehyde. Ethanol + NAD+ <=> Acetaldehyde + NADH + H+ (R00754, EC 1.1.1.1). Catalysed by S-(hydroxymethyl)glutathione dehydrogenase / alcohol dehydrogenase: FDH1_1; alcohol dehydrogenase, propanol-preferring: PVL30_000117, ADH1_1 (PVL30_000365), PVL30_001939, PVL30_003352, ADH1_2 (PVL30_004826).
* D-Fructose 1-phosphate <=> Glycerone phosphate. D-Fructose 1-phosphate <=> Glycerone phosphate + D-Glyceraldehyde (R02568, EC 4.1.2.13). Catalysed by fructose-bisphosphate aldolase, class II: FBA1.
* alpha-D-Glucose <=> beta-D-Glucose (R01602, EC 5.1.3.3). Catalysed by aldose 1-epimerase: GAL10 (PVL30_001620).
* beta-D-Glucose <=> beta-D-Glucose 6-phosphate. ATP + beta-D-Glucose <=> ADP + beta-D-Glucose 6-phosphate (R01600, EC 2.7.1.1). Catalysed by hexokinase: HXK2 (PVL30_002616), GLK1 (PVL30_002803), NAG5 (PVL30_003153).
* alpha-D-Glucose <=> alpha-D-Glucose 6-phosphate. ATP + alpha-D-Glucose <=> ADP + alpha-D-Glucose 6-phosphate (R01786, EC 2.7.1.1). Catalysed by hexokinase: HXK2, GLK1, NAG5.
* D-Glucose 1-phosphate <=> alpha-D-Glucose 6-phosphate (R00959, EC 5.4.2.2). Catalysed by phosphoglucomutase: PGM2 (PVL30_000020), PVL30_003772.
* Pyridoxine <=> Pyridoxal. Pyridoxine + NADP+ <=> Pyridoxal + NADPH + H+ (R01708, EC 1.1.1.65). Catalysed by pyridoxine 4-dehydrogenase: plr1_1 (PVL30_002473), plr1_2 (PVL30_002474).
* Pyridoxamine <=> Pyridoxal. Pyridoxamine + H2O + Oxygen <=> Pyridoxal + Ammonia + Hydrogen peroxide (R01710, EC 1.4.3.5). Catalysed by pyridoxamine 5'-phosphate oxidase: PDX3 (PVL30_002814), PVL30_005340.
* Pyridoxine <=> Pyridoxal. Pyridoxine + Oxygen <=> Pyridoxal + Hydrogen peroxide (R01711, EC 1.4.3.5). Catalysed by pyridoxamine 5'-phosphate oxidase: PDX3, PVL30_005340.
* L-Homoserine <=> O-Phospho-L-homoserine. ATP + L-Homoserine <=> ADP + O-Phospho-L-homoserine (R01771, EC 2.7.1.39). Catalysed by homoserine kinase: THR1 (PVL30_004567).
* O-Phospho-L-homoserine <=> L-Threonine. O-Phospho-L-homoserine + H2O <=> L-Threonine + Orthophosphate (R01466, EC 4.2.3.1). Catalysed by threonine synthase: THR4 (PVL30_004508).
* L-Threonine <=> Glycine. L-Threonine <=> Glycine + Acetaldehyde (R00751, EC 4.1.2.48). Catalysed by threonine aldolase: GLY1_1 (PVL30_000318), GLY1_3 (PVL30_002744).
* L-Homoserine <=> L-Aspartate 4-semialdehyde. L-Homoserine + NAD+ <=> L-Aspartate 4-semialdehyde + NADH + H+ (R01773, EC 1.1.1.3). Catalysed by homoserine dehydrogenase: HOM6 (PVL30_001573).
* L-Homoserine <=> L-Aspartate 4-semialdehyde. L-Homoserine + NADP+ <=> L-Aspartate 4-semialdehyde + NADPH + H+ (R01775, EC 1.1.1.3). Catalysed by homoserine dehydrogenase: HOM6.
* L-Homoserine <=> O-Succinyl-L-homoserine. Succinyl-CoA + L-Homoserine <=> CoA + O-Succinyl-L-homoserine (R01777, EC 2.3.1.46). Catalysed by homoserine O-acetyltransferase/O-succinyltransferase: MET2_1 (PVL30_000079).
* 6-Hydroxyhexanoic acid <=> Adipate semialdehyde. 6-Hydroxyhexanoic acid + NADP+ <=> Adipate semialdehyde + NADPH + H+ (R05231, EC 1.1.1.2). Catalysed by alcohol dehydrogenase (NADP+): PVL30_005532, PVL30_005650.
* 4-Nitrophenyl phosphate <=> 4-Nitrophenol. 4-Nitrophenyl phosphate + H2O <=> 4-Nitrophenol + Orthophosphate (R03024, EC 3.1.3.41). Catalysed by 4-nitrophenyl phosphatase: pho2_1 (PVL30_000554), pho2_2 (PVL30_003414).
* O-Phospho-L-serine <=> 3-Phosphonooxypyruvate. O-Phospho-L-serine + 2-Oxoglutarate <=> 3-Phosphonooxypyruvate + L-Glutamate (R04173, EC 2.6.1.52). Catalysed by phosphoserine aminotransferase: SER1 (PVL30_001846).
* Chloroacetaldehyde <=> Chloroacetic acid. Chloroacetaldehyde + NAD+ + H2O <=> Chloroacetic acid + NADH + H+ (R05286, EC 1.2.1.3). Catalysed by aldehyde dehydrogenase (NAD+): ALD5_1, ALD5_2, HFD1_1, ALD2, HFD1_2.
* trans-3-Chloro-2-propene-1-ol <=> trans-3-Chloroallyl aldehyde. trans-3-Chloro-2-propene-1-ol + NAD+ <=> trans-3-Chloroallyl aldehyde + NADH + H+ (R05233, EC 1.1.1.1). Catalysed by S-(hydroxymethyl)glutathione dehydrogenase / alcohol dehydrogenase: FDH1_1; alcohol dehydrogenase, propanol-preferring: PVL30_000117, ADH1_1, PVL30_001939, PVL30_003352, ADH1_2.
* trans-3-Chloroallyl aldehyde <=> trans-3-Chloroacrylic acid. trans-3-Chloroallyl aldehyde + H2O <=> trans-3-Chloroacrylic acid + 2 H+ (R05237, EC 1.2.1.3). Catalysed by aldehyde dehydrogenase (NAD+): ALD5_1, ALD5_2, HFD1_1, ALD2, HFD1_2.
* cis-3-Chloro-2-propene-1-ol <=> cis-3-Chloroallyl aldehyde. cis-3-Chloro-2-propene-1-ol + NAD+ <=> cis-3-Chloroallyl aldehyde + NADH + H+ (R05234, EC 1.1.1.1). Catalysed by S-(hydroxymethyl)glutathione dehydrogenase / alcohol dehydrogenase: FDH1_1; alcohol dehydrogenase, propanol-preferring: PVL30_000117, ADH1_1, PVL30_001939, PVL30_003352, ADH1_2.
* cis-3-Chloroallyl aldehyde <=> cis-3-Chloroacrylic acid. cis-3-Chloroallyl aldehyde + H2O <=> cis-3-Chloroacrylic acid + 2 H+ (R05238, EC 1.2.1.3). Catalysed by aldehyde dehydrogenase (NAD+): ALD5_1, ALD5_2, HFD1_1, ALD2, HFD1_2.
* Urea-1-carboxylate <=> CO2. Urea-1-carboxylate + H2O <=> 2 CO2 + 2 Ammonia (R00005, EC 3.5.1.54). Catalysed by urea carboxylase / allophanate hydrolase: DUR1 (PVL30_001773).
* 1-Hydroxymethylnaphthalene <=> 1-Naphthaldehyde. 1-Hydroxymethylnaphthalene + NAD+ <=> 1-Naphthaldehyde + NADH + H+ (R06917, EC 1.1.1.1). Catalysed by S-(hydroxymethyl)glutathione dehydrogenase / alcohol dehydrogenase: FDH1_1; alcohol dehydrogenase, propanol-preferring: PVL30_000117, ADH1_1, PVL30_001939, PVL30_003352, ADH1_2.
* (2-Naphthyl)methanol <=> 2-Naphthaldehyde. (2-Naphthyl)methanol + NAD+ <=> 2-Naphthaldehyde + NADH + H+ (R06927, EC 1.1.1.1). Catalysed by S-(hydroxymethyl)glutathione dehydrogenase / alcohol dehydrogenase: FDH1_1; alcohol dehydrogenase, propanol-preferring: PVL30_000117, ADH1_1, PVL30_001939, PVL30_003352, ADH1_2.
* 2-Phenylacetamide <=> Phenylacetic acid. 2-Phenylacetamide + H2O <=> Phenylacetic acid + Ammonia (R02540, EC 3.5.1.4). Catalysed by amidase: PVL30_004292, PVL30_005289, PVL30_005290.
* Benzamide <=> Benzoate. Benzamide + H2O <=> Benzoate + Ammonia (R05590, EC 3.5.1.4). Catalysed by amidase: PVL30_004292, PVL30_005289, PVL30_005290.
* (R)-Lactate <=> Methylglyoxal. (R)-Lactate <=> Methylglyoxal + H2O (R09796, EC 4.2.1.130). Catalysed by D-lactate dehydratase: GLX3_1 (PVL30_002019), PVL30_002020, GLX3_2 (PVL30_002021).

Modules complete in this genome
* Pentose phosphate pathway (Pentose phosphate cycle) (M00004)
* Pentose phosphate pathway, oxidative phase, glucose-6P => ribulose-5P (M00006)
* Pentose phosphate pathway, non-oxidative phase, fructose-6P => ribose-5P (M00007)
